Folate biosynthesis in Klebsiella pneumoniae subsp. pneumoniae (strain ATCC 700721 / MGH 78578)
Subsystem of Path2Models BMID000000140525, a genome-scale metabolic model of Klebsiella pneumoniae subsp. pneumoniae (strain ATCC 700721 / MGH 78578). It holds 27 reactions and 22 genes.
The model assigns no subsystems; reactions are grouped by the KEGG pathway of their KEGG reaction, so a group may be only a fragment of its pathway. Arrows are two-way because the pipeline did not curate directions.

1. dihydrofolate:NAD+ oxidoreductase (MNXR14999_i), EC 1.5.1.3
   H(+) + NADH(2-) + folate <-> dihydrofolate(2-) + NAD(+)  (intracellular)
   Genes: KPN_00045 or KPN_pKPN5p08198
   KEGG R02235

2. 5,6,7,8-tetrahydrofolate:NAD+ oxidoreductase (MNXR14705_i), EC 1.5.1.3
   H(+) + NADH(2-) + dihydrofolate(2-) <-> (6S)-5,6,7,8-tetrahydrofolate + NAD(+)  (intracellular)
   Genes: KPN_00045 or KPN_01523 or KPN_pKPN5p08198
   KEGG R00936

3. 5,6,7,8-tetrahydrofolate:NAD+ oxidoreductase (MNXR14706_i), EC 1.5.1.3
   2 H(+) + 2 NADH(2-) + folate <-> (6S)-5,6,7,8-tetrahydrofolate + 2 NAD(+)  (intracellular)
   Genes: KPN_00045 or KPN_pKPN5p08198
   KEGG R00937

4. 5,6,7,8-tetrahydrofolate:NADP+ oxidoreductase (MNXR1561_i), EC 1.5.1.3
   H(+) + dihydrofolate(2-) + NADPH <-> NADP(+) + (6S)-5,6,7,8-tetrahydrofolate  (intracellular)
   Genes: KPN_00045 or KPN_01523 or KPN_pKPN5p08198
   KEGG R00939

5. dihydrofolate:NADP+ oxidoreductase (MNXR2269_i), EC 1.5.1.3
   H(+) + NADPH + folate <-> dihydrofolate(2-) + NADP(+)  (intracellular)
   Genes: KPN_00045 or KPN_pKPN5p08198
   KEGG R02236

6. 7,8-dihydropteroate:L-glutamate ligase (ADP-forming) (MNXR32670_i), EC 6.3.2.12, 6.3.2.17
   H(+) + dihydrofolate(2-) + ADP + phosphate <-> ATP + L-glutamate + 7,8-dihydropteroate  (intracellular)
   Genes: KPN_02705
   KEGG R02237

7. 2-amino-4-hydroxy-6-hydroxymethyl-7,8-dihydropteridine-diphosphate:4-aminobenzoate 2-amino-4-hydroxydihydropteridine-6-methenyltransferase (MNXR55231_i), EC 2.5.1.15
   2-Amino-4-hydroxy-6-hydroxymethyl-7,8-dihydropteridine diphosphate + 4-aminobenzoate <-> diphosphate(3-) + 7,8-dihydropteroate  (intracellular)
   Genes: KPN_03587 or KPN_pKPN5p08183 or KPN_pKPN5p08200
   KEGG R03067

8. 2-amino-4-hydroxy-6-hydroxymethyl-7,8-dihydropteridine:4-aminobenzoate 2-amino-4-hydroxydihydropteridine-6-methenyltransferase (MNXR1587_i), EC 2.5.1.15
   H2O + 7,8-dihydropteroate <-> 4-aminobenzoate + 2-amino-6-(hydroxymethyl)-7,8-dihydropteridin-4-ol  (intracellular)
   Genes: KPN_03587 or KPN_pKPN5p08183 or KPN_pKPN5p08200
   KEGG R03066

9. ATP:2-amino-4-hydroxy-6-hydroxymethyl-7,8-dihydropteridine 6'-pyrophosphotransferase (MNXR55638_i), EC 2.7.6.3
   H(+) + 2-Amino-4-hydroxy-6-hydroxymethyl-7,8-dihydropteridine diphosphate + AMP <-> ATP + 2-amino-6-(hydroxymethyl)-7,8-dihydropteridin-4-ol  (intracellular)
   Genes: KPN_00142
   KEGG R03503

10. 2-amino-4-hydroxy-6-(D-erythro-1,2,3-trihydroxypropyl)-7,8-dihydropteridine glycolaldehyde-lyase (MNXR1567_i), EC 4.1.2.25
   7,8-dihydroneopterin <-> glycolaldehyde + 2-amino-6-(hydroxymethyl)-7,8-dihydropteridin-4-ol  (intracellular)
   Genes: KPN_03462
   KEGG R03504

11. 4-amino-4-deoxychorismate pyruvate-lyase (MNXR467_i), EC 4.1.3.38
   H(+) + pyruvate + 4-aminobenzoate <-> 4-amino-4-deoxychorismate(1-)  (intracellular)
   Genes: KPN_01094
   KEGG R05553

12. chorismate:L-glutamine aminotransferase (MNXR30623_i), EC 2.6.1.85
   chorismate(2-) + L-glutamine zwitterion <-> 4-amino-4-deoxychorismate(1-) + L-glutamate  (intracellular)
   Genes: KPN_02328 or KPN_03746
   KEGG R01716

13. Tetrahydrofolyl-[Glu](n):L-glutamate gamma-ligase (ADP-forming) (MNXR36005_i), EC 6.3.2.17
   Tetrahydrofolyl-[Glu](n) + ATP + L-glutamate <-> Tetrahydrofolyl-[Glu](n) + ADP + phosphate  (intracellular)
   Genes: KPN_02705
   KEGG R04241

14. Tetrahydrofolate:L-glutamate gamma-ligase (ADP-forming) (MNXR55940_i), EC 6.3.2.17
   ATP + (6S)-5,6,7,8-tetrahydrofolate + L-glutamate <-> a tetrahydrofolate-glutamate + ADP + phosphate  (intracellular)
   Genes: KPN_02705
   KEGG R00942

15. GTP 8,9-lyase (cyclic pyranopterin monophosphate-forming) (MNXR61132_i), EC 4.1.99.18
   H2O + GTP <-> diphosphate(3-) + cyclic pyranopterin monophosphate hydrate  (intracellular)
   Genes: KPN_00810 or KPN_00812
   KEGG R09394

16. R09395 (MNXR61133_i)
   cyclic pyranopterin monophosphate hydrate + 2 a sulfur acceptor <-> Molybdopterin  (intracellular)
   Genes: KPN_00813 or KPN_00814
   KEGG R09395

17. 5,6,7,8-tetrahydrofolate:NADP+ oxidoreductase (MNXR14707_i), EC 1.5.1.3
   2 H(+) + 2 NADPH + folate <-> 2 NADP(+) + (6S)-5,6,7,8-tetrahydrofolate  (intracellular)
   Genes: KPN_00045 or KPN_pKPN5p08198
   KEGG R00940

18. 7-aminomethyl-7-carbaguanine:NADP+ oxidoreductase (MNXR8748_i), EC 1.7.1.13
   3 H(+) + 7-cyano-7-deazaguanine + 2 NADPH <-> 7-ammoniomethyl-7-deazaguanine + 2 NADP(+)  (intracellular)
   Genes: KPN_03137
   KEGG R07605

19. GTP 8,9-hydrolase (MNXR59148_i), EC 3.5.4.16
   H(+) + H2O + GTP <-> Formamidopyrimidine nucleoside triphosphate  (intracellular)
   Genes: KPN_02591
   KEGG R00428

20. formamidopyrimidine nucleoside triphosphate amidohydrolase (MNXR59764_i), EC 3.5.4.16
   H2O + Formamidopyrimidine nucleoside triphosphate <-> 2 H(+) + formate + triaminopyrimidine triphosphate  (intracellular)
   Genes: KPN_02591
   KEGG R05046

21. 2,5-Diaminopyrimidine nucleoside triphosphate mutase (MNXR59765_i), EC 3.5.4.16
   H(+) + triaminopyrimidine triphosphate <-> 2,5-Diamino-6-(5'-triphosphoryl-3',4'-trihydroxy-2'-oxopentyl)- amino-4-oxopyrimidine  (intracellular)
   Genes: KPN_02591
   KEGG R05048

22. 2-Amino-4-hydroxy-6-(erythro-1,2,3-trihydroxypropyl) dihydropteridine triphosphate hydrolase (MNXR59688_i), EC 3.5.4.16
   H(+) + H2O + 7,8-dihydroneopterin 3'-triphosphate(4-) <-> 2,5-Diamino-6-(5'-triphosphoryl-3',4'-trihydroxy-2'-oxopentyl)- amino-4-oxopyrimidine  (intracellular)
   Genes: KPN_02591
   KEGG R04639

23. 7-carboxy-7-carbaguanine:ammonia ligase (ADP-forming) (MNXR19155_i), EC 6.3.4.20
   H(+) + H2O + 7-cyano-7-deazaguanine + ADP + phosphate <-> NH4(+) + ATP + 7-carboxy-7-deazaguanine  (intracellular)
   Genes: KPN_00406
   KEGG R09978

24. 6-carboxy-5,6,7,8-tetrahydropterin ammonia-lyase (MNXR61298_i), EC 4.3.99.3
   H(+) + 6-carboxy-5,6,7,8-tetrahydropterin <-> NH4(+) + 7-carboxy-7-deazaguanine  (intracellular)
   Genes: KPN_03121
   KEGG R10002

25. 2-Amino-4-hydroxy-6-(erythro-1,2,3-trihydroxypropyl) dihydropteridine triphosphate phosphohydrolase (alkaline optimum) (MNXR603_i), EC 3.1.3.1
   3 H2O + 7,8-dihydroneopterin 3'-triphosphate(4-) <-> 2 H(+) + 3 phosphate + 7,8-dihydroneopterin  (intracellular)
   Genes: KPN_00327
   KEGG R04620

26. 2-amino-4-hydroxy-6-(erythro-1,2,3-trihydroxypropyl) dihydropteridine triphosphate lyase (MNXR4511_i), EC 4.2.3.12
   H(+) + triphosphate(4-) + 6-pyruvoyl-5,6,7,8-tetrahydropterin <-> H(+) + 7,8-dihydroneopterin 3'-triphosphate(4-)  (intracellular)
   Genes: KPN_03120
   KEGG R04286

27. 7,8-dihydroneopterin 3'-triphosphate acetaldehyde-lyase (6-carboxy-5,6,7,8-tetrahydropterin and triphosphate-forming) (MNXR19140_i), EC 4.1.2.50
   H(+) + H2O + 7,8-dihydroneopterin 3'-triphosphate(4-) <-> 2 H(+) + 6-carboxy-5,6,7,8-tetrahydropterin + triphosphate(4-) + acetaldehyde  (intracellular)
   Genes: KPN_03120
   KEGG R09959